Acidovorax_sp__Leaf84_SEED_model (roschlec/phdproject): Chloroalkane and chloroalkene degradation
Organism: Acidovorax sp. Leaf84
3 reactions and 12 genes.
The model file names no subsystems; reactions are grouped by the subsystem or pathway that their identifiers have in BiGG, VMH, KEGG or MetaCyc, so a group may be only a fragment of its pathway.

1. trans-3-Chloro-2-propene-1-ol:NAD+ oxidoreductase, EC 1.1.1.1
   NAD + trans-3-Chloro-2-propene-1-ol <=> NADH + H+ + 3-Chloroallyl aldehyde  (cytosol_0)
   Genes: fig|1736240.5.peg.1527

2. cis-3-Chloro-2-propene-1-ol:NAD+ oxidoreductase, EC 1.1.1.1
   NAD + cis-3-Chloro-2-propene-1-ol <=> NADH + H+ + cis-3-Chloroallyl aldehyde  (cytosol_0)
   Genes: fig|1736240.5.peg.1527

3. dichloromethane chloride lyase adding H2O chloride hydrolysing formaldehyde forming, EC 4.5.1.3
   H2O + Dichloromethane <=> Formaldehyde + 2 H+ + 2 Cl-  (cytosol_0)
   Genes: fig|1736240.5.peg.4749 or fig|1736240.5.peg.3507 or fig|1736240.5.peg.708 or fig|1736240.5.peg.613 or fig|1736240.5.peg.1580 or fig|1736240.5.peg.1307 or fig|1736240.5.peg.2028 or fig|1736240.5.peg.2059 or fig|1736240.5.peg.2412 or fig|1736240.5.peg.2054 or fig|1736240.5.peg.4473